Phenylpropanoid biosynthesis in Chlamydomonas reinhardtii
Subsystem of Chlamydomonas_reinhardtii_SEED_model (dengxiao01/model_contorl), a genome-scale metabolic model of Chlamydomonas reinhardtii. It holds 32 reactions and 3 genes.
The model file names no subsystems; reactions are grouped by the subsystem or pathway that their identifiers have in BiGG, VMH, KEGG or MetaCyc, so a group may be only a fragment of its pathway.

1. 4 Hydroxycinnamyl aldehyde NADP plus oxidoreductase CoA hydroxycinnamoylating, EC 1.2.1.44
   NADPH + H+ + 4-Coumaroyl-CoA <=> NADP + CoA + p-Coumaraldehyde  (cytosol_0)
   Genes: unknown gene

2. 4-Coumaryl alcohol:NADP+ oxidoreductase, EC 1.1.1.195
   NADPH + H+ + p-Coumaraldehyde <=> NADP + p-Coumaryl alcohol  (cytosol_0)
   Genes: Cre14.g623650.t1.2 or Cre03.g207550.t1.2 or Cre03.g207800.t1.2

3. Caffeate CoA ligase AMP forming, EC 6.2.1.12
   ATP + CoA + Caffeate => PPi + AMP + H+ + Caffeoyl-CoA  (cytosol_0)
   Genes: unknown gene

4. Caffeoyl CoA quinate O 3 4 dihydroxycinnamoyltransferase, EC 2.3.1.133, 2.3.1.99, 3.1.2.-
   Quinate + Caffeoyl-CoA => CoA + Chlorogenate  (cytosol_0)
   Genes: unknown gene

5. RXN-2621, EC 3.1.2.-
   Caffeoyl-CoA + Shikimate => CoA + (3R,4R,5R)-5-{[(2E)-3-(3,4-dihydroxyphenyl)prop-2-enoyl]oxy}-3,4-dihydroxycyclohex-1-ene-1-carboxylate  (cytosol_0)
   Genes: unknown gene

6. trans-Cinnamate:CoA ligase (AMP-forming), EC 6.2.1.-, 6.2.1.12
   ATP + CoA + (E)-Cinnamate => PPi + AMP + H+ + Cinnamoyl-CoA  (cytosol_0)
   Genes: unknown gene

7. 4-Coumaroyl-CoA:shikimate O-(hydroxycinnamoyl)transferase, EC 2.3.1.133
   4-Coumaroyl-CoA + Shikimate => CoA + 4-Coumaroylshikimate  (cytosol_0)
   Genes: unknown gene

8. RXN-2581, EC 1.14.13.36
   NADPH + O2 + H+ + 4-Coumaroylshikimate => H2O + NADP + (3R,4R,5R)-5-{[(2E)-3-(3,4-dihydroxyphenyl)prop-2-enoyl]oxy}-3,4-dihydroxycyclohex-1-ene-1-carboxylate  (cytosol_0)
   Genes: unknown gene

9. coniferyl alcohol:NADP+ oxidoreductase, EC 1.1.1.194, 1.1.1.195
   NADP + Coniferol <=> NADPH + H+ + Ferulaldehyde  (cell_Wall_0)
   Genes: Cre14.g623650.t1.2 or Cre03.g207550.t1.2 or Cre03.g207800.t1.2

10. S Adenosyl L methionine 3 4 dihydroxy trans cinnamate 3 O methyltransferase, EC 2.1.1.68
   S-Adenosyl-L-methionine + Caffeate <=> S-Adenosyl-homocysteine + H+ + Ferulate  (cytosol_0)
   Genes: unknown gene

11. S Adenosyl L methionine 3 4 dihydroxy trans cinnamate 3 O methyltransferase, EC 2.1.1.68
   S-Adenosyl-L-methionine + 5-Hydroxyferulate <=> S-Adenosyl-homocysteine + H+ + Sinapate  (cytosol_0)
   Genes: unknown gene

12. S adenosyl L methionine 3 4 dihydroxy trans cinnamate 3 O methyltransferase, EC 2.1.1.68
   S-Adenosyl-L-methionine + 5-Hydroxyconiferaldehyde <=> S-Adenosyl-homocysteine + H+ + Sinapaldehyde  (cytosol_0)
   Genes: unknown gene

13. Sinapyl alcohol:NADP+ oxidoreductase, EC 1.1.1.195
   NADPH + H+ + Sinapaldehyde <=> NADP + Sinapyl alcohol  (cytosol_0)
   Genes: Cre14.g623650.t1.2 or Cre03.g207550.t1.2 or Cre03.g207800.t1.2

14. UDPglucose:coniferyl-alcohol 4'-beta-D-glucosyltransferase, EC 2.4.1.111
   UDP-glucose + Sinapyl alcohol <=> UDP + Syringin  (cytosol_0)
   Genes: unknown gene

15. sinapoyl aldehyde:NADP oxidoreductase, EC 1.2.1.68
   H2O + NADP + Sinapaldehyde <=> NADPH + 2 H+ + Sinapate  (cytosol_0)
   Genes: unknown gene

16. Ferulate:CoA ligase (AMP-forming), EC 6.2.1.12, 6.2.1.34
   ATP + CoA + Ferulate => PPi + AMP + H+ + Feruloyl-CoA  (cytosol_0)
   Genes: unknown gene

17. Coniferyl aldehyde NADP plus oxidoreductase CoA feruloylating, EC 1.2.1.44
   NADP + CoA + Ferulaldehyde <=> NADPH + H+ + Feruloyl-CoA  (cytosol_0)
   Genes: unknown gene

18. rxn02554, EC 1.14.13.-
   NADPH + O2 + H+ + Ferulate => H2O + NADP + 5-Hydroxyferulate  (cytosol_0)
   Genes: unknown gene

19. Coniferyl aldehyde:NAD oxidoreductase, EC 1.2.1.68
   H2O + NAD + Ferulaldehyde <=> NADH + 2 H+ + Ferulate  (cytosol_0)
   Genes: unknown gene

20. Coniferyl aldehyde:NADP oxidoreductase, EC 1.2.1.68
   H2O + NADP + Ferulaldehyde <=> NADPH + 2 H+ + Ferulate  (cytosol_0)
   Genes: unknown gene

21. rxn02554, EC 1.14.13.-
   NADPH + O2 + H+ + Ferulate => H2O + NADP + 5-Hydroxyferulate  (endoplasmic_Reticulum_0)
   Genes: unknown gene

22. Sinapyl alcohol:NADP+ oxidoreductase, EC 1.1.1.195
   NADPH + H+ + Sinapaldehyde <=> NADP + Sinapyl alcohol  (cell_Wall_0)
   Genes: Cre14.g623650.t1.2 or Cre03.g207550.t1.2 or Cre03.g207800.t1.2

23. 4-Coumaryl alcohol:NADP+ oxidoreductase, EC 1.1.1.195
   NADPH + H+ + p-Coumaraldehyde <=> NADP + p-Coumaryl alcohol  (cell_Wall_0)
   Genes: Cre14.g623650.t1.2 or Cre03.g207550.t1.2 or Cre03.g207800.t1.2

24. trans 5 O 4 coumaroyl D quinate NADPH oxygen oxidoreductase 3 hydorxylating r0, EC 1.14.13.36
   NADPH + O2 + H+ + p-Coumaroyl quinic acid => H2O + NADP + Chlorogenate  (endoplasmic_Reticulum_0)
   Genes: unknown gene

25. rxn04426, EC 1.14.13.-
   NADPH + O2 + H+ + Ferulaldehyde => H2O + NADP + 5-Hydroxyconiferaldehyde  (endoplasmic_Reticulum_0)
   Genes: unknown gene

26. p-coumaroyl-CoA:quinate hydroxycinnamoyltransferase, EC 2.3.1.133
   4-Coumaroyl-CoA + Quinate => CoA + p-Coumaroyl quinic acid  (cytosol_0)
   Genes: unknown gene

27. trans 5 O 4 coumaroyl D quinate NADPH oxygen oxidoreductase 3 hydorxylating, EC 1.14.13.36
   NADPH + O2 + H+ + p-Coumaroyl quinic acid => H2O + NADP + Chlorogenate  (cytosol_0)
   Genes: unknown gene

28. RXN-2581, EC 1.14.13.36
   NADPH + O2 + H+ + 4-Coumaroylshikimate => H2O + NADP + (3R,4R,5R)-5-{[(2E)-3-(3,4-dihydroxyphenyl)prop-2-enoyl]oxy}-3,4-dihydroxycyclohex-1-ene-1-carboxylate  (endoplasmic_Reticulum_0)
   Genes: unknown gene

29. coniferyl alcohol:NADP+ oxidoreductase, EC 1.1.1.194, 1.1.1.195
   NADP + Coniferol <=> NADPH + H+ + Ferulaldehyde  (cytosol_0)
   Genes: Cre14.g623650.t1.2 or Cre03.g207550.t1.2 or Cre03.g207800.t1.2

30. rxn04426, EC 1.14.13.-
   NADPH + O2 + H+ + Ferulaldehyde => H2O + NADP + 5-Hydroxyconiferaldehyde  (cytosol_0)
   Genes: unknown gene

31. UDPglucose:coniferyl-alcohol 4'-beta-D-glucosyltransferase, EC 2.4.1.111
   UDP-glucose + Coniferol <=> UDP + Coniferin  (cytosol_0)
   Genes: unknown gene

32. Coniferin beta D glucosidase, EC 3.2.1.126
   H2O + Coniferin => beta-D-Glucose + Coniferol  (cytosol_0)
   Genes: unknown gene

Genes: Cre14.g623650.t1.2, Cre03.g207550.t1.2, Cre03.g207800.t1.2